# Fructose and mannose metabolism - Salmonella enterica subsp. enterica serovar Typhimurium T000240
KEGG pathway sem00051
Organism: Salmonella enterica subsp. enterica serovar Typhimurium T000240 (Prokaryotes > Bacteria > Enterobacteria > Salmonella)
Projected from a reference pathway through KEGG orthologs, so not all of it need apply to this organism.
Class: Metabolism > Carbohydrate metabolism

GDP-Man biosynthesis, Fru-6P => GDP-Man (module M01000, complete in this genome):
Step 1: D-Fructose 6-phosphate <=> D-Mannose 6-phosphate. D-Mannose 6-phosphate <=> D-Fructose 6-phosphate (R00772, EC 5.3.1.8). Catalysed by mannose-6-phosphate isomerase: STMDT12_C14800.
Step 2: D-Mannose 6-phosphate <=> D-Mannose 1-phosphate (R01818, EC 5.4.2.8). Catalysed by phosphomannomutase: STMDT12_C21050, STMDT12_C21260.
Step 3: D-Mannose 1-phosphate => GDP-mannose. GTP + D-Mannose 1-phosphate <=> Diphosphate + GDP-mannose (R00885, EC 2.7.7.13). Catalysed by mannose-1-phosphate guanylyltransferase: STMDT12_C21060, STMDT12_C21270.

GDP-L-Fuc biosynthesis, GDP-Man => GDP-L-Fuc (module M01016, complete in this genome):
Step 1: GDP-mannose => GDP-4-dehydro-6-deoxy-D-mannose. GDP-mannose <=> GDP-4-dehydro-6-deoxy-D-mannose + H2O (R00888, EC 4.2.1.47). Catalysed by GDPmannose 4,6-dehydratase: STMDT12_C21310.
Step 2: GDP-4-dehydro-6-deoxy-D-mannose => GDP-L-fucose. GDP-L-fucose + NADP+ <=> GDP-4-dehydro-6-deoxy-D-mannose + NADPH + H+ (R05692, EC 1.1.1.271). Catalysed by GDP-L-fucose synthase: STMDT12_C21300.

Further reactions:
- D-Fructose => D-Fructose 6-phosphate. ATP + D-Fructose <=> ADP + D-Fructose 6-phosphate (R00760, EC 2.7.1.4). Catalysed by fructokinase: STMDT12_C04550.
- D-Fructose 6-phosphate => D-Fructose 1,6-bisphosphate. ATP + D-Fructose 6-phosphate <=> ADP + D-Fructose 1,6-bisphosphate (R00756, EC 2.7.1.11). Catalysed by 6-phosphofructokinase 1: STMDT12_C42090; 6-phosphofructokinase 2: STMDT12_C13430.
- D-Fructose 1,6-bisphosphate => D-Fructose 6-phosphate. D-Fructose 1,6-bisphosphate + H2O <=> D-Fructose 6-phosphate + Orthophosphate (R00762, EC 3.1.3.11). Catalysed by fructose-1,6-bisphosphatase II: glpX (STMDT12_C42320); fructose-1,6-bisphosphatase I: STMDT12_C45430.
- D-Fructose 1,6-bisphosphate <=> D-Glyceraldehyde 3-phosphate. D-Fructose 1,6-bisphosphate <=> Glycerone phosphate + D-Glyceraldehyde 3-phosphate (R01068, EC 4.1.2.13). Catalysed by fructose-bisphosphate aldolase, class II: STMDT12_C31210; fructose-bisphosphate aldolase, class I: STMDT12_C21620.
- D-Glyceraldehyde 3-phosphate <=> Glycerone phosphate (R01015, EC 5.3.1.1). Catalysed by triosephosphate isomerase (TIM): tpiA (STMDT12_C42280).
- D-Fructose 1-phosphate <=> Glycerone phosphate + D-Glyceraldehyde (R02568, EC 4.1.2.13). Catalysed by fructose-bisphosphate aldolase, class II: STMDT12_C31210; fructose-bisphosphate aldolase, class I: STMDT12_C21620.
- D-Fructose 1-phosphate => D-Fructose 1,6-bisphosphate. ATP + D-Fructose 1-phosphate <=> ADP + D-Fructose 1,6-bisphosphate (R13203, EC 2.7.1.56). Catalysed by 1-phosphofructokinase: fruK (STMDT12_C22260).
- D-Fructose => D-Fructose 1-phosphate. Protein N(pi)-phospho-L-histidine + D-Fructose <=> Protein histidine + D-Fructose 1-phosphate (R03232, EC 2.7.1.202). Catalysed by fructose PTS system EIIBC or EIIC component: STMDT12_C22250, STMDT12_C33120, STMDT12_C40200.
- D-Mannose => D-Mannose 6-phosphate. Protein N(pi)-phospho-L-histidine + D-Mannose <=> Protein histidine + D-Mannose 6-phosphate (R02630, EC 2.7.1.191). Catalysed by mannose PTS system EIIA component: STMDT12_C06390; mannose PTS system EIIAB component: STMDT12_C18500; mannose PTS system EIIC component: STMDT12_C18510; mannose PTS system EIID component: STMDT12_C18520.
- 2-(alpha-D-Mannosyl)-3-phosphoglycerate => 2-O-(alpha-D-Mannosyl)-D-glycerate. 2-(alpha-D-Mannosyl)-3-phosphoglycerate + H2O <=> 2-O-(alpha-D-Mannosyl)-D-glycerate + Orthophosphate (R05790, EC 3.1.3.70). Catalysed by mannosyl-3-phosphoglycerate phosphatase: STMDT12_C20060.
- L-Rhamnose <=> L-Rhamnulose (R02437, EC 5.3.1.14). Catalysed by L-rhamnose isomerase: STMDT12_C41920.
- L-Rhamnulose => L-Rhamnulose 1-phosphate. ATP + L-Rhamnulose <=> ADP + L-Rhamnulose 1-phosphate (R03014, EC 2.7.1.5). Catalysed by rhamnulokinase: rhaB (STMDT12_C41930).
- L-Rhamnulose 1-phosphate => (S)-Lactaldehyde + Glycerone phosphate. L-Rhamnulose 1-phosphate <=> Glycerone phosphate + (S)-Lactaldehyde (R02263, EC 4.1.2.19). Catalysed by rhamnulose-1-phosphate aldolase: STMDT12_C41910.
- L-Rhamnonate => 2-Dehydro-3-deoxy-L-rhamnonate. L-Rhamnonate <=> 2-Dehydro-3-deoxy-L-rhamnonate + H2O (R03774, EC 4.2.1.90). Catalysed by L-rhamnonate dehydratase: STMDT12_C23120.
- 2-Dehydro-3-deoxy-L-rhamnonate => (S)-Lactaldehyde. 2-Dehydro-3-deoxy-L-rhamnonate <=> (S)-Lactaldehyde + Pyruvate (R02261, EC 4.1.2.53). Catalysed by 2-dehydro-3-deoxy-L-rhamnonate aldolase: STMDT12_C23100.
- alpha-D-Glucose <=> D-Fructose (R00878, EC 5.3.1.5). Catalysed by xylose isomerase: STMDT12_C37180.
- D-Sorbitol => Sorbitol 6-phosphate. Protein N(pi)-phospho-L-histidine + D-Sorbitol <=> Protein histidine + Sorbitol 6-phosphate (R05820, EC 2.7.1.198). Catalysed by glucitol/sorbitol PTS system EIIA component: STMDT12_C28030, STMDT12_C28830; glucitol/sorbitol PTS system EIIB component: STMDT12_C28040, STMDT12_C28820; glucitol/sorbitol PTS system EIIC component: STMDT12_C28020, STMDT12_C28810.
- Sorbitol 6-phosphate <=> D-Fructose 6-phosphate. Sorbitol 6-phosphate + NAD+ <=> D-Fructose 6-phosphate + NADH + H+ (R07133, EC 1.1.1.140). Catalysed by sorbitol-6-phosphate 2-dehydrogenase: STMDT12_C28840.
- L-Fucose <=> L-Fuculose (R03163, EC 5.3.1.25, 5.3.1.3). Catalysed by L-fucose/D-arabinose isomerase: fucI (STMDT12_C30280).
- L-Fuculose => L-Fuculose 1-phosphate. ATP + L-Fuculose <=> ADP + L-Fuculose 1-phosphate (R03241, EC 2.7.1.51). Catalysed by L-fuculokinase: STMDT12_C30290.
- L-Fuculose 1-phosphate => (S)-Lactaldehyde + Glycerone phosphate. L-Fuculose 1-phosphate <=> Glycerone phosphate + (S)-Lactaldehyde (R02262, EC 4.1.2.17). Catalysed by L-fuculose-phosphate aldolase: STMDT12_C30260.
- alpha-L-Fucopyranose <=> beta-L-Fucopyranose (R10764, EC 5.1.3.29). Catalysed by L-fucose mutarotase: STMDT12_C30300.
- D-Mannitol 1-phosphate <=> D-Fructose 6-phosphate. D-Mannitol 1-phosphate + NAD+ <=> D-Fructose 6-phosphate + NADH + H+ (R00758, EC 1.1.1.17). Catalysed by mannitol-1-phosphate 5-dehydrogenase: STMDT12_C37430.
- D-Mannitol 1-phosphate <=> Mannitol. D-Mannitol 1-phosphate + H2O <=> Mannitol + Orthophosphate (R02167, EC 3.1.3.22). Catalysed by mannitol-1-/sugar-/sorbitol-6-phosphatase: STMDT12_C23550; mannitol-1-/sugar-/sorbitol-6-/2-deoxyglucose-6-phosphatase: STMDT12_C13390.
- Mannitol => D-Mannitol 1-phosphate. Protein N(pi)-phospho-L-histidine + Mannitol <=> Protein histidine + D-Mannitol 1-phosphate (R02704, EC 2.7.1.197). Catalysed by mannitol PTS system EIICBA or EIICB component: STMDT12_C37420.

Modules complete in this genome:
- GDP-L-Fuc biosynthesis, GDP-Man => GDP-L-Fuc (M01016)
- GDP-Man biosynthesis, Fru-6P => GDP-Man (M01000)
